# De Novo Triacylglycerol Biosynthesis TG(14:0/22:0/15:0) (SMP0016330, PW017205)

Organism: Homo sapiens
Category: Metabolic

## Summary
A triglyceride (TG, triacylglycerol, TAG, or triacylglyceride) is an ester derived from glycerol and three fatty acids. Triglycerides are the main constituents of body fat in humans and other animals, as well as vegetable fat. They are also present in the blood to enable the bidirectional transference of adipose fat and blood glucose from the liver, and are a major component of human skin oils. (Wikipedia) De novo biosynthesis of triglycerides is also known as the phosphatidic acid pathway, and it is mainly associated with the liver and adipose tissue. All membrane-localized enzymes are coloured dark green in the image. First, dihydroxyacetone phosphate (or glycerone phosphate) from glycolysis is used by the cytosolic enzyme glycerol-3-phosphate dehydrogenase [NAD(+)] to synthesize sn-glycerol 3-phosphate. Second, the mitochondrial outer membrane enzyme glycerol-3-phosphate acyltransferase esterifies an acyl-group to the sn-1 position of sn-glycerol 3-phosphate to form 1-acyl-sn-glycerol 3-phosphate (lysophosphatidic acid or LPA). The next three steps are localized to the endoplasmic reticulum membrane. The enzyme 1-acyl-sn-glycerol-3-phosphate acyltransferase converts LPA into phosphatidic acid (1,2-diacyl-sn-glycerol 3-phosphate) by esterifying an acyl-group to the sn-2 position of the glycerol backbone. Next, magnesium-dependent phosphatidate phosphatase catalyzes the conversion of phosphatidic acid into diacylglycerol. Last, the enzyme diacylglycerol O-acyltransferase synthesizes triacylglycerol from diacylglycerol and a fatty acyl-CoA.

## Proteins
Glycerol-3-phosphate acyltransferase 1, mitochondrial (GPAM, Q9HCL2); Glycerol-3-phosphate dehydrogenase [NAD(+)], cytoplasmic (GPD1, P21695); 1-acyl-sn-glycerol-3-phosphate acyltransferase alpha (AGPAT1, Q99943); Diacylglycerol O-acyltransferase 1 (DGAT1, O75907); Phosphatidate phosphatase LPIN1 (LPIN1, Q14693)

## Metabolites
Coenzyme A; DG(14:0/22:0/0:0); Dihydroxyacetone phosphate; Docosanoyl-CoA; Glycerol 3-phosphate; Hydrogen Ion; LPA(14:0/0:0); NAD; NADH; PA(14:0/22:0); Pentadecanoyl-CoA; Phosphate; TG(14:0/22:0/15:0); Tetradecanoyl-CoA; Water

## Reactions and transport
1. NADH + Dihydroxyacetone phosphate + Hydrogen Ion => NAD + Glycerol 3-phosphate; enzyme: Glycerol-3-phosphate dehydrogenase [NAD(+)], cytoplasmic (GPD1)
2. Tetradecanoyl-CoA + Glycerol 3-phosphate => Coenzyme A + LPA(14:0/0:0); enzyme: Glycerol-3-phosphate acyltransferase 1, mitochondrial (GPAM)
3. LPA(14:0/0:0) + Docosanoyl-CoA => Coenzyme A + PA(14:0/22:0); enzyme: 1-acyl-sn-glycerol-3-phosphate acyltransferase alpha (AGPAT1)
4. Water + PA(14:0/22:0) => DG(14:0/22:0/0:0) + Phosphate; enzyme: Phosphatidate phosphatase LPIN1 (LPIN1)
5. DG(14:0/22:0/0:0) + Pentadecanoyl-CoA => Coenzyme A + TG(14:0/22:0/15:0); enzyme: Diacylglycerol O-acyltransferase 1 (DGAT1)

## Linked pathways
Glycolysis via Dihydroxyacetone phosphate

## References
PMID 18238778, PMID 21873652, PMID 16214399, PMID 8944226, PMID 24549054, PMID 7772607, PMID 14702039, PMID 17974005